One subsystem of 2702.99 (emmamglass/Gardnerella_Pangenome), a genome-scale metabolic model of Gardnerella vaginalis: 3 reactions and 4 genes.
The model file names no subsystems; reactions are grouped by the subsystem or pathway that their identifiers have in BiGG, VMH, KEGG or MetaCyc, so a group may be only a fragment of its pathway.
Gene identifiers with a prefix, such as gvh:HMPREF9231_0868, appear to be sequence matches in KEGG and can belong to other species.

reaction | equation | compartment | EC | gene rule | PMID
1,2-Ethanediol:Nad+ Oxidoreductase | 1,2-Ethanediol + NAD ⇌ NADH + H+ + Glycolaldehyde | cytosol | 1.1.1.77 | gvh:HMPREF9231_0868 | -
Formyltetrahydrofolate Hydrolase | H2O + 10-Formyltetrahydrofolate ⇌ Formate + H+ + Tetrahydrofolate | cytosol | 3.5.1.10 | hae:halTADL_3051 | -
Phosphoglycolate Phosphatase, Glyoxysomal | 2-Phosphoglycolate + H2O → Glycolate + Phosphate | cytosol | 3.1.3.18 | cgy:CGLY_10085 or gvg:HMPREF0421_20820 | -

Subsystem: Glyoxylate and dicarboxylate metabolism